metacyc:gluconeogenesis III in Pseudomonas putida KT2440
Subsystem of Pseudomonas putida KT2440 (brsynth/rptools), a genome-scale metabolic model of Pseudomonas putida KT2440. It holds 7 reactions and 7 genes.

1. R435A649E, EC 5.4.2.1, 5.4.2.11, 5.4.2.12
   3-phospho-D-glycerate ⇌ 2-phospho-D-glycerate  (cytoplasm)
   Genes: GPMI_PSEPK

2. RD3DAA704, EC 4.2.1.11
   2-phospho-D-glycerate ⇌ H2O + phosphoenolpyruvate  (cytoplasm)
   Genes: ENO_PSEPK

3. R726C5D38, EC 6.4.1.1
   pyruvate + ATP + hydrogencarbonate → H(+) + oxaloacetate + ADP + phosphate  (cytoplasm)
   Genes: Q88C36_PSEPK

4. R29CE564, EC 1.1.1.299, 1.1.1.37
   H(+) + NADH + oxaloacetate ⇌ NAD(+) + (S)-malate  (cytoplasm)
   Genes: MDH_PSEPK

5. R95BAE1CE, EC 1.2.1.12, 1.2.1.59
   H(+) + NADH + 3-phospho-D-glyceroyl phosphate ⇌ D-glyceraldehyde 3-phosphate + NAD(+) + phosphate  (cytoplasm)
   Genes: Q88P44_PSEPK

6. R9FED80B1, EC 5.3.1.1
   D-glyceraldehyde 3-phosphate ⇌ dihydroxyacetone phosphate  (cytoplasm)
   Genes: TPIS_PSEPK

7. RFDE90BF1, EC 2.7.2.3
   3-phospho-D-glycerate + ATP ⇌ 3-phospho-D-glyceroyl phosphate + ADP  (cytoplasm)
   Genes: PGK_PSEPK

Genes: MDH_PSEPK, GPMI_PSEPK, Q88C36_PSEPK, Q88P44_PSEPK, TPIS_PSEPK, ENO_PSEPK, PGK_PSEPK